AGORA2 Lactobacillus gasseri CECT 5714: genome-scale metabolic model of Lactobacillus gasseri CECT 5714 (version 2.01)
AGORA2 reconstructs the metabolism of human-associated microbes: drafts from KBase/ModelSEED refined with the DEMETER pipeline (Heinken et al. 2023, PMID 36658342).

The model has 1263 reactions, 1263 metabolites and 672 genes. Metabolites by compartment: cytoplasm 1109, extracellular 154.
Reactions are grouped by the subsystem they have in other AGORA2 strains.

Subsystems (reactions, genes):
- Exchange/demand reaction: 169, 126
- Glycerophospholipid metabolism: 152, 36
- Transport, extracellular: 143, 92
- Fatty acid synthesis: 86, 1
- Cell wall biosynthesis: 68, 34
- Nucleotide interconversion: 56, 43
- Glycolysis/gluconeogenesis: 28, 59
- Xenobiotics metabolism: 26, 17
- Pyrimidine synthesis: 23, 22
- Fructose and mannose metabolism: 20, 26
- Ubiquinone and other terpenoid-quinone biosynthesis: 19, 1
- Peptide metabolism: 18, 2
- Starch and sucrose metabolism: 18, 14
- Flavonoid, isoflavonoid, and polyphenol metabolism: 17, 16
- Pentose phosphate pathway: 17, 27
- Folate metabolism: 16, 12
- Aminosugar metabolism: 16, 20
- Pyruvate metabolism: 14, 22
- Vitamin B12 metabolism: 14, 4
- Pyrimidine catabolism: 12, 7
- Thiamine metabolism: 11, 10
- Miscellaneous: 11, 15
- Respiration: 11, 17
- NAD metabolism: 11, 9
- Fatty acid oxidation: 10, 6
- Propanoate metabolism: 9, 20
- Vitamin B6 metabolism: 9, 10
- Galactose metabolism: 9, 16
- Pentose and glucuronate interconversions: 9, 15
- Plant polysaccharide degradation: 9, 5
- Bile acid metabolism: 9, 4
- Valine, leucine, and isoleucine metabolism: 8, 4
- CoA synthesis: 8, 7
- Purine synthesis: 8, 2
- Glycine, serine, alanine, and threonine metabolism: 8, 12
- Phenylalanine metabolism: 8, 4
- Citric acid cycle: 8, 8
- Vitamin B2 metabolism: 7, 13
- Heme synthesis: 7, 0
- Terpenoid backbone biosynthesis: 7, 4
- Glyoxylate and dicarboxylate metabolism: 7, 9
- Arginine and proline metabolism: 6, 4
- Purine catabolism: 6, 11
- Tryptophan metabolism: 6, 6
- Lysine metabolism: 6, 3
- Urea cycle: 6, 6
- Methionine and cysteine metabolism: 6, 14
- Alanine and aspartate metabolism: 6, 9
- Squalene and cholesterol synthesis: 6, 12
- Tyrosine metabolism: 5, 6
- N-glycan degradation: 5, 3
- Nucleotide sugar metabolism: 5, 10
- O-glycan degradation: 5, 3
- Beta-alanine metabolism: 4, 6
- Nucleotide salvage pathway: 4, 9
- Sphingolipid metabolism: 4, 4
- Glutathione metabolism: 4, 3
- Cholesterol metabolism: 4, 3
- Glutamate metabolism: 4, 6
- Vitamin A metabolism: 4, 4
- Butanoate metabolism: 3, 2
- Biotin metabolism: 3, 1
- Drug metabolism: 3, 2
- Lipopolysaccharide biosynthesis: 3, 5
- Sulfur metabolism: 3, 7
- Others: 3, 7
- Benzoate degradation: 2, 3
- Atrazine degradation: 2, 4
- C5-branched dibasic acid metabolism: 2, 3
- tRNA Charging: 2, 1
- Histidine metabolism: 2, 4
- Bile acid synthesis: 2, 2
- Histone phosphorylation: 2, 6
- Limonene and pinene degradation: 2, 2
- Unassigned: 2, 6
- Isoquinoline alkaloid biosynthesis: 2, 2
- Aminobenzoate degradation: 1, 3
- Ascorbate and aldarate metabolism: 1, 2
- Geraniol degradation: 1, 2
- Inositol phosphate metabolism: 1, 2
- N-glycan metabolism: 1, 0
- Biosynthesis of siderophore group nonribosomal peptides: 1, 2
- Nitrogen metabolism: 1, 1
- Cyanoamino acid metabolism: 1, 2
- Oxidative phosphorylation: 1, 3
- Selenoamino acid metabolism: 1, 2
- ROS detoxification: 1, 1
- CoA catabolism: 1, 1
- Reactions with no subsystem: 1, 0